Methane metabolism in Escherichia coli 2726950
Subsystem of AGORA2 Escherichia coli 2726950, a genome-scale metabolic model of Escherichia coli 2726950, version 2.01. It holds 5 reactions and 7 genes.

1. 6-phospho-3-hexuloisomerase, EC 5.3.1.27
   D-arabino-6-Phospho-hex-3-ulose <-> D-Fructose 6-phosphate  (cytosol)
   Genes: EC2726950_RS21140 or WP_001737580.1 or WP_001414102.1

2. alpha,beta-Dihydroxyethyl-TPP:formaldehyde glycolaldehydetransferase
   alpha,beta-Dihydroxyethyl-ThDP + formaldehyde <-> glycerone + proton + Thiamine diphosphate  (cytosol)
   Genes: WP_000006797.1

3. D-Xylulose-5-phosphate:formaldehyde glycolaldehydetransferase
   formaldehyde + D-xylulose 5-phosphate(2-) <-> glycerone + Glyceraldehyde 3-phosphate  (cytosol)
   Genes: WP_000006797.1

4. formaldehyde dehydrogenase, EC 1.1.1, 1.1.1.284
   hydroxymethylglutathione + Nicotinamide adenine dinucleotide <-> S-formylglutathionate(1-) + proton + Nicotinamide adenine dinucleotide - reduced  (cytosol)
   Genes: EC2726950_RS03470 or WP_001736909.1

5. S-(hydroxymethyl)glutathione:NADP+ oxidoreductase, EC 1.1.1.284
   S-(hydroxymethyl)glutathione(1-) + Nicotinamide adenine dinucleotide phosphate <-> S-formylglutathionate(1-) + proton + Nicotinamide adenine dinucleotide phosphate - reduced  (cytosol)
   Genes: WP_000646173.1 or (WP_001736909.1 or EC2726950_RS03470)

Genes: EC2726950_RS21140, WP_001737580.1, WP_001414102.1, WP_000006797.1, EC2726950_RS03470, WP_001736909.1, WP_000646173.1